AGORA2 Burkholderia cenocepacia H111: Beta-alanine metabolism
Organism: Burkholderia cenocepacia H111
10 reactions and 44 genes.

1. 2,2-iminodipropanoate:NAD+ oxidoreductase (L-alanine-forming)
   Alanopine + H2O + NAD+ <-> L-alanine + H+ + NADH + Pyruvate  (cytosol)
   Genes: WP_006484036.1

2. B-alanine-pyruvate aminotransferase, EC 2.6.1.18
   beta-alanine + Pyruvate <-> L-alanine + 3-oxopropanoate  (cytosol)
   Genes: I35_RS22915 or I35_RS10835 or I35_RS15340 or I35_RS30700
   MetaNetX MNXR738

3. N-(D-1-carboxyethyl)-beta-alanine:NAD+ oxidoreductase(beta-alanine-forming)
   beta-Alanopine + H2O + NAD+ <-> beta-alanine + H+ + NADH + Pyruvate  (cytosol)
   Genes: I35_RS04760 or WP_006494692.1

4. N-Acetyl-beta-alanine amidohydrolase
   H2O + N-Acetyl-beta-alanine <-> Acetate + beta-alanine  (cytosol)
   Genes: nagA or I35_RS14470

5. 3-Hydroxyisobutyryl-Coenzyme A Hydrolase, EC 3.1.2.4
   3-hydroxypropanoyl-CoA(4-) + H2O -> 3-hydroxypropionate + CoA + H+  (cytosol)
   Genes: I35_RS26805 or WP_006495308.1
   MetaNetX MNXR160

6. Aminobutyraldehyde Dehydrogenase, EC 1.2.1.-, 1.2.1.19, 1.2.1.3
   4-Aminobutanal + H2O + NAD+ -> 4-Aminobutanoate + 2 H+ + NADH  (cytosol)
   Genes: (WP_006497934.1 or I35_RS26165 or WP_006495765.1 or I35_RS00330 or WP_006494851.1 or WP_006498068.1 or I35_RS32060 or WP_006490987.1 or WP_043205090.1 or WP_006498763.1 or WP_006496861.1 or WL90_RS30065 or WP_006497163.1 or I35_RS12435 or WP_006488133.1 or WP_006498565.1 or I35_RS15725 or WP_043204823.1 or WP_006498477.1 or I35_RS31470 or I35_RS18410 or WP_006498168.1 or WP_034202085.1 or WP_006495205.1 or I35_RS34075 or WP_006489874.1) or (asd or I35_RS21020)
   Rhea 19108; KEGG R02549; MetaNetX MNXR95191

7. 4-Aminobutyraldehyde:nad[c]+ oxidoreductase, EC 1.2.1.3
   4-Aminobutanal + H2O + NADP+ <-> 4-Aminobutanoate + 2 H+ + NADPH  (cytosol)
   Genes: I35_RS00330 or WP_006495765.1 or I35_RS26165 or WP_006497934.1 or WP_006496861.1 or WL90_RS30065 or WP_043205090.1 or WP_006498763.1 or WP_006490987.1 or WP_006494851.1 or WP_006498068.1 or I35_RS32060 or WP_006498565.1 or I35_RS15725 or WP_006488133.1 or I35_RS12435 or WP_006497163.1 or WP_006495205.1 or WP_006489874.1 or I35_RS34075 or WP_034202085.1 or WP_006498168.1 or WP_043204823.1 or WP_006498477.1 or I35_RS31470 or I35_RS18410
   MetaNetX MNXR14923

8. Aspartate 1-Decarboxylase, EC 4.1.1.11, 4.1.1.15
   L-aspartate + H+ -> beta-alanine + CO2  (cytosol)
   Genes: 1055524.3.2800.peg
   Rhea 19500; KEGG R00489; MetaNetX MNXR96077

9. beta-Alanyl-CoA cmmonia-lyase
   beta-Alanyl-CoA <-> H+ + Ammonium + acryloyl-CoA(4-)  (cytosol)
   Genes: I35_RS12510 or I35_RS31525 or WP_006484010.1 or I35_RS31510

10. Beta-Aminopropion Aldehyde:NAD+ Oxidoreductase
   beta-Aminopropion aldehyde + H2O + NAD+ -> beta-alanine + 2 H+ + NADH  (cytosol)
   Genes: WP_006498763.1 or WP_043205090.1 or WP_006496861.1 or WL90_RS30065 or WP_006494851.1 or WP_006498068.1 or I35_RS32060 or WP_006490987.1 or WP_006495765.1 or I35_RS00330 or WP_006497934.1 or I35_RS26165 or WP_034202085.1 or WP_006495205.1 or I35_RS34075 or WP_006489874.1 or WP_043204823.1 or WP_006498477.1 or I35_RS31470 or I35_RS18410 or WP_006498168.1 or WP_006488133.1 or I35_RS12435 or WP_006498565.1 or I35_RS15725 or WP_006497163.1
   MetaNetX MNXR95891